Lactobacillus reuteri strain 482_54 (Tjmoutinho/Lactobacillus): Streptomycin biosynthesis
Organism: Limosilactobacillus reuteri
5 reactions and 6 genes.
The model file names no subsystems; reactions are grouped by the subsystem or pathway that their identifiers have in BiGG, VMH, KEGG or MetaCyc, so a group may be only a fragment of its pathway.

reaction | equation | compartment | EC | gene rule | PMID
rxn01997_c: dTDPglucose 4,6-hydro-lyase | dTDPglucose => H2O + dTDP-4-oxo-6-deoxy-D-glucose | cytosol | 4.2.1.46 | 1598_._177_._peg_._2290 | -
rxn00883_c: 1D-myo-Inositol 3-phosphate phosphohydrolase | H2O + Inositol 3-phosphate => Phosphate + L-Inositol | cytosol | 3.1.3.25 | 1598_._177_._peg_._1596 | -
rxn01593_c: ATP:streptomycin 6-phosphotransferase | ATP + Streptomycin <=> ADP + Streptomycin 6-phosphate | cytosol | 2.7.1.72 | 1598_._177_._peg_._2230 or 1598_._177_._peg_._687 | -
rxn00216_c: ATP:D-glucose 6-phosphotransferase | ATP + D-Glucose <=> ADP + H+ + D-glucose-6-phosphate | cytosol | 2.7.1.1, 2.7.1.2 | 1598_._177_._peg_._2009 | -
rxn02003_c: dTDP-6-deoxy-L-mannose:NADP+ 4-oxidoreductase | NADP + dTDP-rhamnose <=> NADPH + H+ + dTDP-4-oxo-L-rhamnose | cytosol | 1.1.1.133 | 1598_._177_._peg_._323 or 1598_._177_._peg_._323 | -

Genes: 1598_._177_._peg_._2290, 1598_._177_._peg_._1596, 1598_._177_._peg_._2230, 1598_._177_._peg_._687, 1598_._177_._peg_._2009, 1598_._177_._peg_._323